A KEGG organism pathway
Organism: Lactococcus allomyrinae (Prokaryotes > Bacteria > Bacilli > Lactococcus) (part 2 of 5)
The steps and any description are KEGG's general ones. This genome's genes are matched to them by orthology.

## Reaction sequence 12
Step 1: Tetrahydrofolate <=> 5,10-Methylenetetrahydrofolate. 5,10-Methylenetetrahydrofolate + Glycine + H2O <=> Tetrahydrofolate + L-Serine (R00945, EC 2.1.2.1). Catalysed by glycine hydroxymethyltransferase: D7I46_00380.
Step 2: 5,10-Methylenetetrahydrofolate <=> 5,10-Methenyltetrahydrofolate. 5,10-Methylenetetrahydrofolate + NADP+ <=> 5,10-Methenyltetrahydrofolate + NADPH (R01220, EC 1.5.1.5). Catalysed by methylenetetrahydrofolate dehydrogenase (NADP+) / methenyltetrahydrofolate cyclohydrolase: D7I46_05420.
Step 3: 5,10-Methenyltetrahydrofolate <=> 10-Formyltetrahydrofolate. 5,10-Methenyltetrahydrofolate + H2O <=> 10-Formyltetrahydrofolate + H+ (R01655, EC 3.5.4.9). Catalysed by methylenetetrahydrofolate dehydrogenase (NADP+) / methenyltetrahydrofolate cyclohydrolase: D7I46_05420.
Step 4: 10-Formyltetrahydrofolate <=> Tetrahydrofolate. Tetrahydrofolate + Formate + ATP <=> ADP + Orthophosphate + 10-Formyltetrahydrofolate (R00943, EC 6.3.4.3). Catalysed by formate--tetrahydrofolate ligase: D7I46_05060.

## Reaction sequence 13
Step 1: Pantothenate <=> D-4'-Phosphopantothenate. ATP + Pantothenate <=> ADP + D-4'-Phosphopantothenate (R03018, EC 2.7.1.33). Catalysed by type I pantothenate kinase: D7I46_02695.
Step 2: D-4'-Phosphopantothenate <=> (R)-4'-Phosphopantothenoyl-L-cysteine. CTP + D-4'-Phosphopantothenate + L-Cysteine <=> CMP + Diphosphate + (R)-4'-Phosphopantothenoyl-L-cysteine (R04231, EC 6.3.2.5). Catalysed by phosphopantothenate---cysteine ligase (CTP): D7I46_00290.
Step 3: (R)-4'-Phosphopantothenoyl-L-cysteine <=> Pantetheine 4'-phosphate. (R)-4'-Phosphopantothenoyl-L-cysteine <=> Pantetheine 4'-phosphate + CO2 (R03269, EC 4.1.1.36). Catalysed by phosphopantothenoylcysteine decarboxylase: coaC (D7I46_00285).
Step 4: Pantetheine 4'-phosphate <=> Dephospho-CoA. ATP + Pantetheine 4'-phosphate <=> Diphosphate + Dephospho-CoA (R03035, EC 2.7.7.3). Catalysed by pantetheine-phosphate adenylyltransferase: D7I46_09130.
Step 5: Dephospho-CoA <=> CoA. ATP + Dephospho-CoA <=> ADP + CoA (R00130, EC 2.7.1.24). Catalysed by dephospho-CoA kinase: D7I46_00610.

## Reaction sequence 14
Step 1: D-Galactose <=> alpha-D-Galactose (R10619, EC 5.1.3.3). Catalysed by aldose 1-epimerase: D7I46_02995, D7I46_07885.
Step 2: alpha-D-Galactose <=> alpha-D-Galactose 1-phosphate. ATP + alpha-D-Galactose <=> ADP + alpha-D-Galactose 1-phosphate (R01092, EC 2.7.1.6). Catalysed by galactokinase: D7I46_07880.
Step 3: alpha-D-Galactose 1-phosphate + UDP-glucose <=> UDP-alpha-D-galactose + D-Glucose 1-phosphate. UDP-glucose + alpha-D-Galactose 1-phosphate <=> D-Glucose 1-phosphate + UDP-alpha-D-galactose (R00955, EC 2.7.7.12). Catalysed by UDPglucose--hexose-1-phosphate uridylyltransferase: galT (D7I46_07875).
Step 4: UDP-alpha-D-galactose <=> UDP-glucose. UDP-glucose <=> UDP-alpha-D-galactose (R00291, EC 5.1.3.2). Catalysed by UDP-glucose 4-epimerase: D7I46_02090, galE (D7I46_07870).

## Reaction sequence 15
Step 1: 3-Methyl-2-oxobutanoic acid + Acetyl-CoA <=> alpha-Isopropylmalate. alpha-Isopropylmalate + CoA <=> Acetyl-CoA + 3-Methyl-2-oxobutanoic acid + H2O (R01213, EC 2.3.3.13). Catalysed by 2-isopropylmalate synthase: D7I46_03845.
Step 2: alpha-Isopropylmalate => (2R,3S)-3-Isopropylmalate. alpha-Isopropylmalate <=> 2-Isopropylmaleate + H2O (R03968, EC 4.2.1.33). Catalysed by 3-isopropylmalate/(R)-2-methylmalate dehydratase large subunit: leuC (D7I46_03835); 3-isopropylmalate/(R)-2-methylmalate dehydratase small subunit: leuD (D7I46_03830). Then: (2R,3S)-3-Isopropylmalate <=> 2-Isopropylmaleate + H2O (R04001, EC 4.2.1.33). Catalysed by 3-isopropylmalate/(R)-2-methylmalate dehydratase large subunit: leuC; 3-isopropylmalate/(R)-2-methylmalate dehydratase small subunit: leuD.
Step 3: (2R,3S)-3-Isopropylmalate <=> 4-Methyl-2-oxopentanoate. (2R,3S)-3-Isopropylmalate + NAD+ <=> (2S)-2-Isopropyl-3-oxosuccinate + NADH + H+ (R04426, EC 1.1.1.85). Catalysed by 3-isopropylmalate dehydrogenase: leuB (D7I46_03840). Then: 4-Methyl-2-oxopentanoate + CO2 <=> (2S)-2-Isopropyl-3-oxosuccinate (R01652). Non-enzymatic.

## Reaction sequence 16 (genes listed for only part of it)
Step 1: Acetyl-CoA <=> Malonyl-CoA. ATP + Acetyl-CoA + HCO3- <=> ADP + Orthophosphate + Malonyl-CoA (R00742, EC 6.4.1.2). Catalysed by acetyl-CoA carboxylase, biotin carboxylase subunit: accC (D7I46_01930); acetyl-CoA carboxylase carboxyl transferase subunit alpha: D7I46_01940; acetyl-CoA carboxylase carboxyl transferase subunit beta: D7I46_01935; acetyl-CoA carboxylase biotin carboxyl carrier protein: D7I46_01920.
Step 2: Malonyl-CoA <=> Malonyl-[acyl-carrier protein]. Malonyl-CoA + Acyl-carrier protein <=> CoA + Malonyl-[acyl-carrier protein] (R01626, EC 2.3.1.39). Catalysed by [acyl-carrier-protein] S-malonyltransferase: fabD (D7I46_01905).
Step 3: From the substrate of step 1: Acetyl-CoA <=> Acetyl-[acyl-carrier protein]. Reaction R01624. No gene is listed for this step.
Step 4: Acetyl-[acyl-carrier protein] + Malonyl-[acyl-carrier protein] <=> Acetoacetyl-[acp]. Reaction R04355 (fabF), as in step 1 of reaction sequence 1.
Alternative to steps 3-4: Acetyl-CoA + Malonyl-[acyl-carrier protein] <=> Acetoacetyl-[acp]. Acetyl-CoA + Malonyl-[acyl-carrier protein] <=> Acetoacetyl-[acp] + CoA + CO2 (R10707, EC 2.3.1.180). Catalysed by 3-oxoacyl-[acyl-carrier-protein] synthase III: D7I46_01895.

## Reaction sequence 17
Step 1: Pyruvate + Thiamin diphosphate => 2-(alpha-Hydroxyethyl)thiamine diphosphate. Pyruvate + Thiamin diphosphate <=> 2-(alpha-Hydroxyethyl)thiamine diphosphate + CO2 (R00014, EC 1.2.4.1, 2.2.1.6). Catalysed by pyruvate dehydrogenase E1 component subunit alpha: D7I46_10270; pyruvate dehydrogenase E1 component subunit beta: D7I46_10265; acetolactate synthase I/II/III large subunit: D7I46_03815, alsS; acetolactate synthase I/III small subunit: ilvN.
Step 2: 2-(alpha-Hydroxyethyl)thiamine diphosphate + Enzyme N6-(lipoyl)lysine <=> [Dihydrolipoyllysine-residue acetyltransferase] S-acetyldihydrolipoyllysine + Thiamin diphosphate (R03270, EC 1.2.4.1). Catalysed by pyruvate dehydrogenase E1 component subunit alpha: D7I46_10270; pyruvate dehydrogenase E1 component subunit beta: D7I46_10265.
Step 3: [Dihydrolipoyllysine-residue acetyltransferase] S-acetyldihydrolipoyllysine => Acetyl-CoA + Enzyme N6-(dihydrolipoyl)lysine. Acetyl-CoA + Enzyme N6-(dihydrolipoyl)lysine <=> CoA + [Dihydrolipoyllysine-residue acetyltransferase] S-acetyldihydrolipoyllysine (R02569, EC 2.3.1.12). Catalysed by pyruvate dehydrogenase E2 component (dihydrolipoyllysine-residue acetyltransferase): D7I46_10260.
Alternative to steps 1-3: Pyruvate <=> Acetyl-CoA. Pyruvate + CoA + NAD+ <=> Acetyl-CoA + CO2 + NADH + H+ (R00209, EC 1.2.1.104). Catalysed by pyruvate dehydrogenase E1 component subunit alpha: D7I46_10270; pyruvate dehydrogenase E1 component subunit beta: D7I46_10265; dihydrolipoyl dehydrogenase: lpdA (D7I46_10255); pyruvate dehydrogenase E2 component (dihydrolipoyllysine-residue acetyltransferase): D7I46_10260. Alternatively: 2 Reduced ferredoxin + Acetyl-CoA + CO2 + 2 H+ <=> 2 Oxidized ferredoxin + Pyruvate + CoA (R01196, EC 1.2.7.1). Catalysed by pyruvate-ferredoxin/flavodoxin oxidoreductase: nifJ (D7I46_12685). Alternatively: Pyruvate + CoA + Oxidized flavodoxin <=> Acetyl-CoA + CO2 + Reduced flavodoxin (R10866, EC 1.2.8.1). Catalysed by pyruvate-ferredoxin/flavodoxin oxidoreductase: nifJ.
Step 4: Enzyme N6-(dihydrolipoyl)lysine <=> Enzyme N6-(lipoyl)lysine. Enzyme N6-(dihydrolipoyl)lysine + NAD+ <=> Enzyme N6-(lipoyl)lysine + NADH + H+ (R07618, EC 1.8.1.4). Catalysed by dihydrolipoyl dehydrogenase: lpdA.

## Reaction sequence 18
Step 1: D-Glucose 1-phosphate <=> dTDP-glucose. dTTP + D-Glucose 1-phosphate <=> Diphosphate + dTDP-glucose (R02328, EC 2.7.7.24). Catalysed by glucose-1-phosphate thymidylyltransferase: rfbA (D7I46_11115).
Step 2: dTDP-glucose <=> dTDP-4-oxo-6-deoxy-D-glucose. dTDP-glucose <=> dTDP-4-oxo-6-deoxy-D-glucose + H2O (R06513, EC 4.2.1.46). Catalysed by dTDP-glucose 4,6-dehydratase: rfbB (D7I46_11130).
Step 3: dTDP-4-oxo-6-deoxy-D-glucose <=> dTDP-4-dehydro-beta-L-rhamnose (R06514, EC 5.1.3.13). Catalysed by dTDP-4-dehydrorhamnose 3,5-epimerase: D7I46_11120.
Step 4: dTDP-4-dehydro-beta-L-rhamnose <=> dTDP-L-rhamnose. dTDP-L-rhamnose + NADP+ <=> dTDP-4-dehydro-beta-L-rhamnose + NADPH + H+ (R02777, EC 1.1.1.133). Catalysed by dTDP-4-dehydrorhamnose reductase: rfbD (D7I46_11135).

## Reaction sequence 19 (genes listed for only part of it)
Step 1: D-Glucose 1-phosphate <=> UDP-glucose. UTP + D-Glucose 1-phosphate <=> Diphosphate + UDP-glucose (R00289, EC 2.7.7.9). Catalysed by UTP--glucose-1-phosphate uridylyltransferase: galU (D7I46_03155).
Step 2: UDP-glucose <=> Amylose. Reaction R00292. No gene is listed for this step.
Step 3: From the substrate of step 1: D-Glucose 1-phosphate <=> ADP-glucose. ATP + D-Glucose 1-phosphate <=> Diphosphate + ADP-glucose (R00948, EC 2.7.7.27). Catalysed by glucose-1-phosphate adenylyltransferase: D7I46_00735, glgD (D7I46_00740).
Step 4: ADP-glucose <=> Amylose. ADP-glucose + Amylose <=> ADP + Amylose (R02421, EC 2.4.1.21). Catalysed by starch synthase: glgA (D7I46_00745).
Step 5: Amylose <=> Starch (R02110, EC 2.4.1.18). Catalysed by 1,4-alpha-glucan branching enzyme: D7I46_10780.

## Reaction sequence 20
Step 1: 5-(2-Hydroxyethyl)-4-methylthiazole <=> 4-Methyl-5-(2-phosphooxyethyl)thiazole. ATP + 5-(2-Hydroxyethyl)-4-methylthiazole <=> ADP + 4-Methyl-5-(2-phosphooxyethyl)thiazole (R04448, EC 2.7.1.50). Catalysed by hydroxyethylthiazole kinase: D7I46_00470.
Step 2: New starting compound: 4-Amino-5-hydroxymethyl-2-methylpyrimidine <=> 4-Amino-2-methyl-5-(phosphooxymethyl)pyrimidine. ATP + 4-Amino-5-hydroxymethyl-2-methylpyrimidine <=> ADP + 4-Amino-2-methyl-5-(phosphooxymethyl)pyrimidine (R03471, EC 2.7.1.49). Catalysed by hydroxymethylpyrimidine/phosphomethylpyrimidine kinase: thiD (D7I46_00480).
Step 3: 4-Amino-2-methyl-5-(phosphooxymethyl)pyrimidine <=> 4-Amino-5-hydroxymethyl-2-methylpyrimidine diphosphate. ATP + 4-Amino-2-methyl-5-(phosphooxymethyl)pyrimidine <=> ADP + 4-Amino-5-hydroxymethyl-2-methylpyrimidine diphosphate (R04509, EC 2.7.4.7). Catalysed by hydroxymethylpyrimidine/phosphomethylpyrimidine kinase: thiD.
Step 4: 4-Amino-5-hydroxymethyl-2-methylpyrimidine diphosphate + 4-Methyl-5-(2-phosphooxyethyl)thiazole <=> Thiamin monophosphate. 4-Amino-5-hydroxymethyl-2-methylpyrimidine diphosphate + 4-Methyl-5-(2-phosphooxyethyl)thiazole <=> Diphosphate + Thiamin monophosphate (R03223, EC 2.5.1.3). Catalysed by thiamine-phosphate pyrophosphorylase: thiE (D7I46_00485).

## Reaction sequence 21
Step 1: Dimethylallyl diphosphate + Isopentenyl diphosphate <=> Geranyl diphosphate. Dimethylallyl diphosphate + Isopentenyl diphosphate <=> Diphosphate + Geranyl diphosphate (R01658, EC 2.5.1.1). Catalysed by geranylgeranyl diphosphate synthase, type II: D7I46_05345.
Step 2: Geranyl diphosphate + Isopentenyl diphosphate <=> trans,trans-Farnesyl diphosphate. Geranyl diphosphate + Isopentenyl diphosphate <=> Diphosphate + trans,trans-Farnesyl diphosphate (R02003, EC 2.5.1.10). Catalysed by geranylgeranyl diphosphate synthase, type II: D7I46_05345.
Step 3: trans,trans-Farnesyl diphosphate + Isopentenyl diphosphate <=> Geranylgeranyl diphosphate. trans,trans-Farnesyl diphosphate + Isopentenyl diphosphate <=> Diphosphate + Geranylgeranyl diphosphate (R02061, EC 2.5.1.29). Catalysed by geranylgeranyl diphosphate synthase, type II: D7I46_05345.

## Reaction sequence 22
Step 1: L-Glutamate <=> L-Glutamyl 5-phosphate. ATP + L-Glutamate <=> ADP + L-Glutamyl 5-phosphate (R00239, EC 2.7.2.11). Catalysed by glutamate 5-kinase: proB (D7I46_05895).
Step 2: L-Glutamyl 5-phosphate <=> L-Glutamate 5-semialdehyde. L-Glutamate 5-semialdehyde + Orthophosphate + NADP+ <=> L-Glutamyl 5-phosphate + NADPH + H+ (R03313, EC 1.2.1.41). Catalysed by glutamate-5-semialdehyde dehydrogenase: D7I46_05890.
Step 3: L-Glutamate 5-semialdehyde <=> (S)-1-Pyrroline-5-carboxylate. L-Glutamate 5-semialdehyde <=> (S)-1-Pyrroline-5-carboxylate + H2O (R03314). Non-enzymatic.
Step 4: (S)-1-Pyrroline-5-carboxylate <=> L-Proline. L-Proline + NADP+ <=> (S)-1-Pyrroline-5-carboxylate + NADPH + H+ (R01251, EC 1.5.1.2). Catalysed by pyrroline-5-carboxylate reductase: D7I46_07455.

## Reaction sequence 23
Step 1: Carbamoyl phosphate + L-Ornithine <=> L-Citrulline. Carbamoyl phosphate + L-Ornithine <=> Orthophosphate + L-Citrulline (R01398, EC 2.1.3.3). Catalysed by ornithine carbamoyltransferase: argF (D7I46_03725), argF (D7I46_08135).
Step 2: L-Citrulline + L-Aspartate <=> N-(L-Arginino)succinate. ATP + L-Citrulline + L-Aspartate <=> AMP + Diphosphate + N-(L-Arginino)succinate (R01954, EC 6.3.4.5). Catalysed by argininosuccinate synthase: D7I46_10700.
Step 3: N-(L-Arginino)succinate <=> L-Arginine + Fumarate. N-(L-Arginino)succinate <=> Fumarate + L-Arginine (R01086, EC 4.3.2.1). Catalysed by argininosuccinate lyase: argH (D7I46_10705).

## Reaction sequence 24
Step 1: L-Serine <=> O-Acetyl-L-serine. L-Serine + Acetyl-CoA <=> O-Acetyl-L-serine + CoA (R00586, EC 2.3.1.30). Catalysed by serine O-acetyltransferase: cysE (D7I46_07220).
Step 2: O-Acetyl-L-serine + Hydrogen sulfide <=> L-Cysteine. O-Acetyl-L-serine + Hydrogen sulfide <=> L-Cysteine + Acetate (R00897, EC 2.5.1.47). Catalysed by cysteine synthase: cysK (D7I46_00040), cysK (D7I46_02540).

## Reaction sequence 25
Step 1: Acetyl-CoA <=> Acetyl phosphate. Acetyl-CoA + Orthophosphate <=> CoA + Acetyl phosphate (R00230, EC 2.3.1.8). Catalysed by phosphate acetyltransferase: pta (D7I46_06160).
Step 2: Acetyl phosphate <=> Acetate. ATP + Acetate <=> ADP + Acetyl phosphate (R00315, EC 2.7.2.1). Catalysed by acetate kinase: D7I46_08025, D7I46_08050.

## Reaction sequence 26 (genes listed for only part of it)
Step 1: beta-D-Glucose 6-phosphate <=> D-Glucono-1,5-lactone 6-phosphate. Reaction R02736 (D7I46_09735), as in step 1 of reaction sequence 10. Alternatively: Reaction R10907 (D7I46_09735), as in step 1 of reaction sequence 10.
Step 2: D-Glucono-1,5-lactone 6-phosphate <=> 6-Phospho-D-gluconate. Reaction R02035 (D7I46_09090), as in step 2 of reaction sequence 10.
Step 3: 6-Phospho-D-gluconate <=> D-Ribulose 5-phosphate. Reaction R01528 (gnd), as in step 3 of reaction sequence 10. Alternatively: Reaction R10221 (gnd), as in step 3 of reaction sequence 10.
Step 4: D-Ribulose 5-phosphate <=> D-Xylulose 5-phosphate (R01529, EC 5.1.3.1). Catalysed by ribulose-phosphate 3-epimerase: D7I46_07720.
Step 5: From the product of step 3: D-Ribulose 5-phosphate <=> D-Ribose 5-phosphate. D-Ribose 5-phosphate <=> D-Ribulose 5-phosphate (R01056, EC 5.3.1.6). Catalysed by ribose 5-phosphate isomerase A: rpiA (D7I46_09790).
Step 6: D-Ribose 5-phosphate + D-Xylulose 5-phosphate <=> Sedoheptulose 7-phosphate + D-Glyceraldehyde 3-phosphate. Sedoheptulose 7-phosphate + D-Glyceraldehyde 3-phosphate <=> D-Ribose 5-phosphate + D-Xylulose 5-phosphate (R01641, EC 2.2.1.1). Catalysed by transketolase: tkt (D7I46_05975).
Step 7: Sedoheptulose 7-phosphate + D-Glyceraldehyde 3-phosphate <=> D-Erythrose 4-phosphate + D-Fructose 6-phosphate. Reaction R08575. No gene is listed for this step.
Step 8: D-Erythrose 4-phosphate + D-Xylulose 5-phosphate <=> D-Fructose 6-phosphate + D-Glyceraldehyde 3-phosphate. D-Fructose 6-phosphate + D-Glyceraldehyde 3-phosphate <=> D-Erythrose 4-phosphate + D-Xylulose 5-phosphate (R01067, EC 2.2.1.1). Catalysed by transketolase: tkt.
Step 9: D-Fructose 6-phosphate <=> alpha-D-Glucose 6-phosphate. Reaction R13199 (D7I46_09165), as in step 2 of reaction sequence 5.
Step 10: alpha-D-Glucose 6-phosphate <=> beta-D-Glucose 6-phosphate (R02739, EC 5.3.1.9). Catalysed by glucose-6-phosphate isomerase: D7I46_09165.

## Reaction sequence 27 (genes listed for only part of it)
Step 1: 5-Phospho-alpha-D-ribose 1-diphosphate + L-Glutamine <=> 5-Phosphoribosylamine. 5-Phosphoribosylamine + Diphosphate + L-Glutamate <=> L-Glutamine + 5-Phospho-alpha-D-ribose 1-diphosphate + H2O (R01072, EC 2.4.2.14). Catalysed by amidophosphoribosyltransferase: D7I46_02305.
Step 2: 5-Phosphoribosylamine <=> 5'-Phosphoribosylglycinamide. ATP + 5-Phosphoribosylamine + Glycine <=> ADP + Orthophosphate + 5'-Phosphoribosylglycinamide (R04144, EC 6.3.4.13). Catalysed by phosphoribosylamine---glycine ligase: purD (D7I46_02420).
Step 3: 5'-Phosphoribosylglycinamide <=> 5'-Phosphoribosyl-N-formylglycinamide. 10-Formyltetrahydrofolate + 5'-Phosphoribosylglycinamide <=> Tetrahydrofolate + 5'-Phosphoribosyl-N-formylglycinamide (R04325, EC 2.1.2.2). Catalysed by phosphoribosylglycinamide formyltransferase 1: purN (D7I46_02365).
Step 4: 5'-Phosphoribosyl-N-formylglycinamide <=> 2-(Formamido)-N1-(5'-phosphoribosyl)acetamidine. ATP + 5'-Phosphoribosyl-N-formylglycinamide + L-Glutamine + H2O <=> ADP + Orthophosphate + 2-(Formamido)-N1-(5'-phosphoribosyl)acetamidine + L-Glutamate (R04463, EC 6.3.5.3). Catalysed by phosphoribosylformylglycinamidine synthase subunit PurS: purS (D7I46_02250); phosphoribosylformylglycinamidine synthase subunit PurQ / glutaminase: purQ (D7I46_02255); phosphoribosylformylglycinamidine synthase subunit PurL: purL (D7I46_02260).
Step 5: 2-(Formamido)-N1-(5'-phosphoribosyl)acetamidine <=> Aminoimidazole ribotide. Reaction R04208. No gene is listed for this step.
Step 6: Aminoimidazole ribotide <=> 5-Carboxyamino-1-(5-phospho-D-ribosyl)imidazole. ATP + Aminoimidazole ribotide + HCO3- <=> ADP + Orthophosphate + 5-Carboxyamino-1-(5-phospho-D-ribosyl)imidazole (R07404, EC 6.3.4.18). Catalysed by 5-(carboxyamino)imidazole ribonucleotide synthase: purK (D7I46_02440).
Step 7: 5-Carboxyamino-1-(5-phospho-D-ribosyl)imidazole <=> 1-(5-Phospho-D-ribosyl)-5-amino-4-imidazolecarboxylate (R07405, EC 5.4.99.18). Catalysed by 5-(carboxyamino)imidazole ribonucleotide mutase: purE (D7I46_02435).
Step 8: 1-(5-Phospho-D-ribosyl)-5-amino-4-imidazolecarboxylate <=> 1-(5'-Phosphoribosyl)-5-amino-4-(N-succinocarboxamide)-imidazole. ATP + 1-(5-Phospho-D-ribosyl)-5-amino-4-imidazolecarboxylate + L-Aspartate <=> ADP + Orthophosphate + 1-(5'-Phosphoribosyl)-5-amino-4-(N-succinocarboxamide)-imidazole (R04591, EC 6.3.2.6). Catalysed by phosphoribosylaminoimidazole-succinocarboxamide synthase: D7I46_02245.
Step 9: 1-(5'-Phosphoribosyl)-5-amino-4-(N-succinocarboxamide)-imidazole <=> 1-(5'-Phosphoribosyl)-5-amino-4-imidazolecarboxamide. 1-(5'-Phosphoribosyl)-5-amino-4-(N-succinocarboxamide)-imidazole <=> Fumarate + 1-(5'-Phosphoribosyl)-5-amino-4-imidazolecarboxamide (R04559, EC 4.3.2.2). Catalysed by adenylosuccinate lyase: purB (D7I46_06065).
Step 10: 1-(5'-Phosphoribosyl)-5-amino-4-imidazolecarboxamide <=> 1-(5'-Phosphoribosyl)-5-formamido-4-imidazolecarboxamide. 10-Formyltetrahydrofolate + 1-(5'-Phosphoribosyl)-5-amino-4-imidazolecarboxamide <=> Tetrahydrofolate + 1-(5'-Phosphoribosyl)-5-formamido-4-imidazolecarboxamide (R04560, EC 2.1.2.3). Catalysed by phosphoribosylaminoimidazolecarboxamide formyltransferase / IMP cyclohydrolase: purH (D7I46_02380).
Step 11: 1-(5'-Phosphoribosyl)-5-formamido-4-imidazolecarboxamide <=> IMP. IMP + H2O <=> 1-(5'-Phosphoribosyl)-5-formamido-4-imidazolecarboxamide (R01127, EC 3.5.4.10). Catalysed by phosphoribosylaminoimidazolecarboxamide formyltransferase / IMP cyclohydrolase: purH.

## Reaction sequence 28 (genes listed for only part of it)
Step 1: CO2 + D-Ribulose 1,5-bisphosphate <=> 3-Phospho-D-glycerate. Reaction R00024. No gene is listed for this step.
Step 2: 3-Phospho-D-glycerate <=> 3-Phospho-D-glyceroyl phosphate. Reaction R01512 (D7I46_11350), as in step 7 of reaction sequence 5.
Step 3: 3-Phospho-D-glyceroyl phosphate <=> D-Glyceraldehyde 3-phosphate. Reaction R01061 (gap), as in step 6 of reaction sequence 5.
Step 4: D-Glyceraldehyde 3-phosphate <=> Glycerone phosphate. Reaction R01015 (D7I46_04145), as in step 5 of reaction sequence 5.
Step 5: D-Glyceraldehyde 3-phosphate + Glycerone phosphate <=> D-Fructose 1,6-bisphosphate. Reaction R01068 (D7I46_04530, D7I46_07560), as in step 4 of reaction sequence 5.
Step 6: D-Fructose 1,6-bisphosphate <=> D-Fructose 6-phosphate. D-Fructose 1,6-bisphosphate + H2O <=> D-Fructose 6-phosphate + Orthophosphate (R00762, EC 3.1.3.11). Catalysed by fructose-1,6-bisphosphatase III: D7I46_11360.
Step 7: D-Fructose 6-phosphate + D-Glyceraldehyde 3-phosphate <=> D-Erythrose 4-phosphate + D-Xylulose 5-phosphate. Reaction R01067 (tkt), as in step 8 of reaction sequence 26.
Step 8: D-Erythrose 4-phosphate + Glycerone phosphate <=> Sedoheptulose 1,7-bisphosphate. Sedoheptulose 1,7-bisphosphate <=> Glycerone phosphate + D-Erythrose 4-phosphate (R01829, EC 4.1.2.13). Catalysed by fructose-bisphosphate aldolase, class II: D7I46_04530, D7I46_07560.
Step 9: From the product of step 7: D-Erythrose 4-phosphate + D-Fructose 6-phosphate <=> Sedoheptulose 7-phosphate + D-Glyceraldehyde 3-phosphate. Reaction R08575. No gene is listed for this step.
Step 10: From the product of step 8: Sedoheptulose 1,7-bisphosphate <=> Sedoheptulose 7-phosphate. Reaction R01845. No gene is listed for this step.
Step 11: Sedoheptulose 7-phosphate + D-Glyceraldehyde 3-phosphate <=> D-Ribose 5-phosphate + D-Xylulose 5-phosphate. Reaction R01641 (tkt), as in step 6 of reaction sequence 26.
Step 12: D-Ribose 5-phosphate <=> D-Ribulose 5-phosphate. Reaction R01056 (rpiA), as in step 5 of reaction sequence 26.
Step 13: From the product of step 11: D-Xylulose 5-phosphate <=> D-Ribulose 5-phosphate. Reaction R01529 (D7I46_07720), as in step 4 of reaction sequence 26.
Step 14: D-Ribulose 5-phosphate <=> D-Ribulose 1,5-bisphosphate. Reaction R01523. No gene is listed for this step.

## Reaction sequence 29 (genes listed for only part of it)
Step 1: L-Aspartate <=> 4-Phospho-L-aspartate. Reaction R00480 (D7I46_01715), as in step 1 of reaction sequence 7.
Step 2: 4-Phospho-L-aspartate <=> L-Aspartate 4-semialdehyde. Reaction R02291 (D7I46_05955), as in step 2 of reaction sequence 7.
Step 3: L-Aspartate 4-semialdehyde <=> (2S,4S)-4-Hydroxy-2,3,4,5-tetrahydrodipicolinate. L-Aspartate 4-semialdehyde + Pyruvate <=> (2S,4S)-4-Hydroxy-2,3,4,5-tetrahydrodipicolinate + H2O (R10147, EC 4.3.3.7). Catalysed by 4-hydroxy-tetrahydrodipicolinate synthase: dapA (D7I46_05945).
Step 4: (2S,4S)-4-Hydroxy-2,3,4,5-tetrahydrodipicolinate <=> 2,3,4,5-Tetrahydrodipicolinate. 2,3,4,5-Tetrahydrodipicolinate + NAD+ + H2O <=> (2S,4S)-4-Hydroxy-2,3,4,5-tetrahydrodipicolinate + NADH + H+ (R04198, EC 1.17.1.8). Catalysed by 4-hydroxy-tetrahydrodipicolinate reductase: D7I46_02130. Alternatively: 2,3,4,5-Tetrahydrodipicolinate + NADP+ + H2O <=> (2S,4S)-4-Hydroxy-2,3,4,5-tetrahydrodipicolinate + NADPH + H+ (R04199, EC 1.17.1.8). Catalysed by 4-hydroxy-tetrahydrodipicolinate reductase: D7I46_02130.
Step 5: 2,3,4,5-Tetrahydrodipicolinate <=> N-Acetyl-L-2-amino-6-oxopimelate. Reaction R04364. No gene is listed for this step.
Step 6: N-Acetyl-L-2-amino-6-oxopimelate <=> N6-Acetyl-LL-2,6-diaminoheptanedioate. N6-Acetyl-LL-2,6-diaminoheptanedioate + 2-Oxoglutarate <=> N-Acetyl-L-2-amino-6-oxopimelate + L-Glutamate (R04467, EC 2.6.1.-). Catalysed by aminotransferase: D7I46_10225.
Step 7: N6-Acetyl-LL-2,6-diaminoheptanedioate <=> LL-2,6-Diaminoheptanedioate. N6-Acetyl-LL-2,6-diaminoheptanedioate + H2O <=> Acetate + LL-2,6-Diaminoheptanedioate (R02733, EC 3.5.1.47). Catalysed by N-acetyldiaminopimelate deacetylase: D7I46_11605.
Step 8: LL-2,6-Diaminoheptanedioate <=> meso-2,6-Diaminoheptanedioate. Reaction R02735. No gene is listed for this step.
Step 9: meso-2,6-Diaminoheptanedioate <=> L-Lysine. meso-2,6-Diaminoheptanedioate <=> L-Lysine + CO2 (R00451, EC 4.1.1.20). Catalysed by diaminopimelate decarboxylase: D7I46_04320.

## Reaction sequence 30 (genes listed for only part of it)
Step 1: L-Aspartate <=> 4-Phospho-L-aspartate. Reaction R00480 (D7I46_01715), as in step 1 of reaction sequence 7.
Step 2: 4-Phospho-L-aspartate <=> L-Aspartate 4-semialdehyde. Reaction R02291 (D7I46_05955), as in step 2 of reaction sequence 7.
Step 3: L-Aspartate 4-semialdehyde <=> (2S,4S)-4-Hydroxy-2,3,4,5-tetrahydrodipicolinate. Reaction R10147 (dapA), as in step 3 of reaction sequence 29.
Step 4: (2S,4S)-4-Hydroxy-2,3,4,5-tetrahydrodipicolinate <=> 2,3,4,5-Tetrahydrodipicolinate. Reaction R04198 (D7I46_02130), as in step 4 of reaction sequence 29. Alternatively: Reaction R04199 (D7I46_02130), as in step 4 of reaction sequence 29.
Step 5: 2,3,4,5-Tetrahydrodipicolinate <=> N-Succinyl-2-L-amino-6-oxoheptanedioate. Succinyl-CoA + 2,3,4,5-Tetrahydrodipicolinate + H2O <=> CoA + N-Succinyl-2-L-amino-6-oxoheptanedioate (R04365, EC 2.3.1.117). Catalysed by 2,3,4,5-tetrahydropyridine-2,6-dicarboxylate N-succinyltransferase: dapD (D7I46_11590).
Step 6: N-Succinyl-2-L-amino-6-oxoheptanedioate <=> N-Succinyl-LL-2,6-diaminoheptanedioate. N-Succinyl-LL-2,6-diaminoheptanedioate + 2-Oxoglutarate <=> N-Succinyl-2-L-amino-6-oxoheptanedioate + L-Glutamate (R04475, EC 2.6.1.17). Catalysed by acetylornithine/N-succinyldiaminopimelate aminotransferase: D7I46_03715.
Step 7: N-Succinyl-LL-2,6-diaminoheptanedioate <=> LL-2,6-Diaminoheptanedioate. Reaction R02734. No gene is listed for this step.
Step 8: LL-2,6-Diaminoheptanedioate <=> meso-2,6-Diaminoheptanedioate. Reaction R02735. No gene is listed for this step.
Step 9: meso-2,6-Diaminoheptanedioate <=> L-Lysine. Reaction R00451 (D7I46_04320), as in step 9 of reaction sequence 29.

## Reaction sequence 31 (genes listed for only part of it)
Step 1: L-Glutamate <=> L-Glutamyl-tRNA(Glu). tRNA(Glu) + L-Glutamate + ATP <=> L-Glutamyl-tRNA(Glu) + Diphosphate + AMP (R05578, EC 6.1.1.24). Catalysed by nondiscriminating glutamyl-tRNA synthetase: D7I46_08250.
Step 2: L-Glutamyl-tRNA(Glu) <=> (S)-4-Amino-5-oxopentanoate. L-Glutamyl-tRNA(Glu) + NADPH + H+ <=> (S)-4-Amino-5-oxopentanoate + tRNA(Glu) + NADP+ (R04109, EC 1.2.1.70). Catalysed by glutamyl-tRNA reductase: D7I46_02935.
Step 3: (S)-4-Amino-5-oxopentanoate <=> 5-Aminolevulinate. 5-Aminolevulinate <=> (S)-4-Amino-5-oxopentanoate (R02272, EC 5.4.3.8). Catalysed by glutamate-1-semialdehyde 2,1-aminomutase: hemL (D7I46_03040).
Step 4: 5-Aminolevulinate <=> Porphobilinogen. 2 5-Aminolevulinate <=> Porphobilinogen + 2 H2O (R00036, EC 4.2.1.24). Catalysed by porphobilinogen synthase: hemB (D7I46_02940).
Step 5: Porphobilinogen <=> Hydroxymethylbilane. 4 Porphobilinogen + H2O <=> Hydroxymethylbilane + 4 Ammonia (R00084, EC 2.5.1.61). Catalysed by hydroxymethylbilane synthase: D7I46_03045.
Step 6: Hydroxymethylbilane <=> Uroporphyrinogen III. Hydroxymethylbilane <=> Uroporphyrinogen III + H2O (R03165, EC 4.2.1.75). Catalysed by uroporphyrinogen-III synthase: D7I46_03050.
Step 7: Uroporphyrinogen III <=> Coproporphyrinogen III. Reaction R03197. No gene is listed for this step.
Step 8: Coproporphyrinogen III <=> Protoporphyrinogen IX. Reaction R03220 or R06895. No gene is listed for this step.
Step 9: Protoporphyrinogen IX <=> Protoporphyrin. Protoporphyrinogen IX + 3 Oxygen <=> Protoporphyrin + 3 Hydrogen peroxide (R03222, EC 1.3.3.4). Catalysed by protoporphyrinogen/coproporphyrinogen III oxidase: hemY (D7I46_02930).
Step 10: Protoporphyrin <=> Heme. Protoporphyrin + Fe2+ <=> Heme + 2 H+ (R00310, EC 4.98.1.1). Catalysed by protoporphyrin/coproporphyrin ferrochelatase: D7I46_02880, hemH (D7I46_02915).

## Reaction sequence 32 (genes listed for only part of it)
Step 1: Malonyl-[acyl-carrier protein] <=> Malonyl-[acp] methyl ester. Reaction R09543. No gene is listed for this step.
Step 2: Malonyl-[acp] methyl ester <=> 3-Ketoglutaryl-[acp] methyl ester. Malonyl-[acp] methyl ester + Malonyl-[acyl-carrier protein] <=> 3-Ketoglutaryl-[acp] methyl ester + CO2 + Acyl-carrier protein (R10115, EC 2.3.1.179). Catalysed by 3-oxoacyl-[acyl-carrier-protein] synthase II: fabF.
Step 3: 3-Ketoglutaryl-[acp] methyl ester <=> 3-Hydroxyglutaryl-[acp] methyl ester. 3-Ketoglutaryl-[acp] methyl ester + NADPH + H+ <=> 3-Hydroxyglutaryl-[acp] methyl ester + NADP+ (R10116, EC 1.1.1.100). Catalysed by 3-oxoacyl-[acyl-carrier protein] reductase: fabG, D7I46_01980.
Step 4: 3-Hydroxyglutaryl-[acp] methyl ester <=> Enoylglutaryl-[acp] methyl ester. 3-Hydroxyglutaryl-[acp] methyl ester <=> Enoylglutaryl-[acp] methyl ester + H2O (R10117, EC 4.2.1.59). Catalysed by 3-hydroxyacyl-[acyl-carrier-protein] dehydratase: fabZ.
Step 5: Enoylglutaryl-[acp] methyl ester <=> Glutaryl-[acp] methyl ester. Enoylglutaryl-[acp] methyl ester + NADPH + H+ <=> Glutaryl-[acp] methyl ester + NADP+ (R10118, EC 1.3.1.10). Catalysed by enoyl-[acyl-carrier protein] reductase I: fabI.

This pathway is Metabolic pathways - Lactococcus allomyrinae.
KEGG pathway lact01100
